candida_albicans (mohammadmirhakkak/Candida-albicans-microbiome-interaction): Geraniol degradation
Organism: Candida albicans
11 reactions and 3 genes.
The model file names no subsystems; reactions are grouped by the subsystem or pathway that their identifiers have in BiGG, VMH, KEGG or MetaCyc, so a group may be only a fragment of its pathway.

1. 3-(4-methylpent-3-en-1-yl)-pent-2-enedioyl-CoA hydro-lyase
   3-hydroxy-3-(4-methylpent-3-en-1-yl)glutaryl-CoA <-> H2O + 3-(4-methylpent-3-en-1-yl)-pent-2-enedioyl-CoA  (cytosol)

2. geranoyl-CoA:carbon-dioxide ligase (ADP-forming)
   ATP + bicarbonate + cis-geranyl-CoA <-> ADP + phosphate + 3-(4-methylpent-3-en-1-yl)-pent-2-enedioyl-CoA  (cytosol)

3. 3-methylcrotonyl-CoA:acetyl-CoA C-acyltransferase
   CoA + 5-methyl-3-oxo-4-hexenoyl-CoA -> acetyl-CoA + 3-methylbut-2-enoyl-CoA  (cytosol)
   Genes: POT1-2 [CAALFM_C200780WA] or FOX3 [CAALFM_C301460CA] or POT1 [CAALFM_CR00150CA]

4. rxn07881
   FADH2 + (2E)-5-methylhexa-2,4-dienoyl-CoA -> FAD + 5-methylhex-4-enoyl-CoA  (cytosol)

5. 3-hydroxy-5-methylhex-4-enoyl-CoA hydro-lyase
   H2O + (2E)-5-methylhexa-2,4-dienoyl-CoA <-> 3-hydroxy-5-methylhex-4-enoyl-CoA  (cytosol)

6. 3-hydroxy-3-(4-methylpent-3-en-1-yl)glutaryl-CoA acetate-lyase (7-methyl-3-oxooct-6-enoyl-CoA-forming)
   3-hydroxy-3-(4-methylpent-3-en-1-yl)glutaryl-CoA <-> acetate + 7-methyl-3-oxooct-6-enoyl-CoA  (cytosol)

7. 7-methyl-3-oxo-6-octenoyl-CoA:acetyl-CoA C-acyltransferase
   CoA + 7-methyl-3-oxooct-6-enoyl-CoA -> acetyl-CoA + 5-methylhex-4-enoyl-CoA  (cytosol)
   Genes: POT1-2 [CAALFM_C200780WA] or FOX3 [CAALFM_C301460CA] or POT1 [CAALFM_CR00150CA]

8. 3-hydroxy-5-methylhex-4-enoyl-CoA:NAD+ oxidoreductase
   NADH + 5-methyl-3-oxo-4-hexenoyl-CoA -> NAD(+) + 3-hydroxy-5-methylhex-4-enoyl-CoA  (cytosol)

9. geranial:NAD+ oxidoreductase
   H2O + NAD(+) + geranial -> NADH + geranate  (cytosol)

10. rxn07886
   CoA + geranate <-> H2O + trans-Geranyl-CoA  (cytosol)

11. rxn07887
   trans-Geranyl-CoA <-> cis-geranyl-CoA  (cytosol)

Genes: POT1-2, FOX3, POT1